One subsystem of Clostridium difficile CD196 (MrKort/sbml-glpk_converter), a genome-scale metabolic model of Clostridioides difficile CD196: 12 reactions and 18 genes.

1. ATP synthase (four protons for one ATP), EC 3.6.3.14
   4 H+ [extracellular] + phosphate [cytosol] + ADP [cytosol] → 3 H+ [cytosol] + H2O [cytosol] + ATP [cytosol]
   Genes: 645462.11.peg.3475 and 645462.11.peg.3473 and 645462.11.peg.3474 and 645462.11.peg.3478 and 645462.11.peg.3470 and 645462.11.peg.3471 and 645462.11.peg.3472 and 645462.11.peg.3476 and 645462.11.peg.3469

2. formate dehydrogenase (quinone-8: 2 protons), EC 1.1.5.6
   3 H+ [cytosol] + Formate [cytosol] + Ubiquinone-8 [cytosol] → 2 H+ [extracellular] + CO2 [cytosol] + Ubiquinol-8 [cytosol]
   Genes: 645462.11.peg.3333 or 645462.11.peg.3334 or 645462.11.peg.3335

3. hydrogen:ferredoxin oxidoreductase, EC 1.12.7.2
   Reduced ferredoxin → Oxidized ferredoxin + Hydrogen  (cytosol)

4. NADH dehydrogenase (ubiquinone-8 ), EC 1.6.5.3
   H+ + NADH + Ubiquinone-8 → NAD+ + Ubiquinol-8  (cytosol)
   Genes: 645462.11.peg.1826 or 645462.11.peg.2533

5. nitrite Reductase (NADH), EC 1.7.1.15
   5 H+ + 3 NADH + Nitrite → 3 NAD+ + 2 H2O + Ammonium  (cytosol)
   Genes: 645462.11.peg.193 or 645462.11.peg.194

6. Nitrite reductase (NADP), EC 1.7.1.4
   5 H+ + 3 NADPH + Nitrite → 3 NADP+ + 2 H2O + Ammonium  (cytosol)
   Genes: 645462.11.peg.193 or 645462.11.peg.194

7. Dimethyl sulfoxide reductase (Menaquinol 8), EC 1.8.5.3
   Menaquinol 8 + Dimethyl sulfoxide → H2O + Menaquinone 8 + Dimethyl sulfide  (cytosol)
   Genes: 645462.11.peg.2170 and 645462.11.peg.2171

8. NADH dehydrogenase (menaquinone-8 & 0 protons), EC 1.6.5.3
   H+ + NADH + Menaquinone 8 → NAD+ + Menaquinol 8  (cytosol)
   Genes: 645462.11.peg.1826 or 645462.11.peg.2533

9. Trimethylamine N-oxide reductase (menaquinol 8), EC 1.6.6.9
   H+ + Menaquinol 8 + Trimethylamine N-oxide → H2O + Menaquinone 8 + trimethylamine  (cytosol)
   Genes: 645462.11.peg.2170 and 645462.11.peg.2171

10. Dimethyl sulfoxide reductase (Demethylmenaquinol 8), EC 1.8.5.3
   2-Demethylmenaquinol 8 + Dimethyl sulfoxide → H2O + 2-Demethylmenaquinone 8 + Dimethyl sulfide  (cytosol)
   Genes: 645462.11.peg.2170 and 645462.11.peg.2171

11. NADH dehydrogenase (demethylmenaquinone-8 & 0 protons), EC 1.6.5.3
   H+ + NADH + 2-Demethylmenaquinone 8 → NAD+ + 2-Demethylmenaquinol 8  (cytosol)
   Genes: 645462.11.peg.1826 or 645462.11.peg.2533

12. Trimethylamine N-oxide reductase (demethylmenaquinol 8), EC 1.6.6.9
   H+ + 2-Demethylmenaquinol 8 + Trimethylamine N-oxide → H2O + 2-Demethylmenaquinone 8 + trimethylamine  (cytosol)
   Genes: 645462.11.peg.2170 and 645462.11.peg.2171

Subsystem: Energy metabolism